ROS detoxification in Homo sapiens
Subsystem of model_modified (SysBioChalmers/EnzymeConstrained_humanModels), a genome-scale metabolic model of Homo sapiens. It holds 7 reactions and 5 genes.

- 2 H+ + 2 O2- => H2O2 + O2 in the cytosol. HMR_3960 (EC 1.15.1.1), encoded by SOD3 or SOD2 or SOD1 or ENSG00000285441. PMID 17603022, 6240978, 7876265.
- 2 H2O2 => 2 H2O + O2 in the cytosol. HMR_3980 (EC 1.11.1.6), encoded by CAT. PMID 12054464, 1657986.
- 2 H2O2 => 2 H2O + O2 in the mitochondria. HMR_3982 (EC 1.11.1.6), encoded by CAT. PMID 12054464, 1657986.
- 2 H+ + 2 O2- => H2O2 + O2 in the extracellular. HMR_8409 (EC 1.15.1.1), encoded by SOD3.
- 2 H+ + 2 O2- => H2O2 + O2 in the mitochondria. HMR_8410 (EC 1.15.1.1), encoded by SOD2 or ENSG00000285441.
- 2 H+ + 2 O2- => H2O2 + O2 in the nucleus. HMR_8413 (EC 1.15.1.1), encoded by SOD1.
- 2 H+ + 2 O2- => H2O2 + O2 in the peroxisome. HMR_8415 (EC 1.15.1.1), encoded by SOD1.

Genes: SOD3, SOD2, SOD1, ENSG00000285441, CAT